One subsystem of Arabidopsis (sysbiolux/ISB705MetabolicNetworkModeling), a genome-scale metabolic model of Arabidopsis thaliana: 5 reactions and 9 genes.
The model file names no subsystems; reactions are grouped by the subsystem or pathway that their identifiers have in BiGG, VMH, KEGG or MetaCyc, so a group may be only a fragment of its pathway.

- H+_x + NADPH + Prostaglandin E2 -> NADP+ + Prostaglandin F2alpha. short-chain dehydrogenase/reductase (SDR) family protein, no gene assigned.
- 5(S)-HPETE + 2 Glutathione -> 5(S)-HETE + H2O_x + Oxidized glutathione. glutathione peroxidase, putative, encoded by GPX8 or GPX1 or GPX2 or GPX4 or GPX5 or GPX6 or GPX7.
- H2O_x + Leukotriene A4 -> Leukotriene B4. leukotriene-A4 hydrolase-related protein, encoded by AT5G13520.
- H2O_x + Leukotriene C4 -> Glutamate + Leukotriene D4. gamma-glutamyltranspeptidase family protein, encoded by GGT1.
- 15(S)-HPETE + 2 Glutathione -> (15S)-15-Hydroxy-5,8,11-cis-13-trans-eicosatetraenoate + H2O_x + Oxidized glutathione. glutathione peroxidase, putative, encoded by GPX8 or GPX1 or GPX2 or GPX4 or GPX5 or GPX6 or GPX7.

Subsystem: Arachidonic acid metabolism